AGORA2 Acinetobacter baumannii AB 2008 23 01 01 7: Benzoate degradation
Organism: Acinetobacter baumannii AB 2008 23 01 01 7
11 reactions and 17 genes.

1. 2-Oxo-2,5-dihydrofuran-5-acetate delta3-delat2-isomerase, EC 5.3.3.4
   Muconolactone <=> 5-Oxo-4,5-dihydrofuran-2-acetate  (cytosol)
   Genes: B757_RS0106665

2. 3-oxoadipate enol-lactone hydrolase, EC 3.1.1.24
   5-Oxo-4,5-dihydrofuran-2-acetate + H2O => 3-Oxoadipate + H+  (cytosol)
   Genes: B757_RS0118360 or B757_RS0118545

3. protocatechuate 3,4-dioxygenase, EC 1.13.11.3
   Protocatechuate + O2 => 3-Carboxy-cis,cis-muconate + 2 H+  (cytosol)
   Genes: B757_RS0118380 or B757_RS0118375

4. 2-Carboxy-2,5-dihydro-5-oxofuran-2-acetate lyase (decyclizing), EC 5.5.1.2
   2-Carboxy-2,5-dihydro-5-oxofuran-2-acetate <=> 3-Carboxy-cis,cis-muconate + H+  (cytosol)
   Genes: B757_RS0118355

5. 3-oxoadipyl-CoA thiolase, EC 2.3.1.174
   CoA + 3-Oxoadipyl-CoA => Acetyl-CoA + Succinyl-CoA  (cytosol)

6. benzoate 1,2-dioxygenase, EC 1.14.12.10
   benzoate + H+ + NADH + O2 => cis-1,2-dihydroxycyclohexa-3,5-diene-1-carboxylate + NAD+  (cytosol)
   Genes: (B757_RS0119760 or B757_RS0100685) or (B757_RS0100680 or B757_RS0118495 or B757_RS0119765)

7. 1,2-dihydrodihydroxybenzoate dehydrogenase, EC 1.3.1.25
   cis-1,2-dihydroxycyclohexa-3,5-diene-1-carboxylate + NAD+ => Catechol + CO2 + H+ + NADH  (cytosol)
   Genes: B757_RS0100695

8. catechol 1,2-dioxygenase, EC 1.13.11.1
   Catechol + O2 => cis,cis-Muconate + H+  (cytosol)
   Genes: B757_RS0106660

9. muconate cycloisomerase, EC 5.5.1.1
   cis,cis-Muconate + H+ <=> mucolactone  (cytosol)
   Genes: B757_RS0106670

10. Benzoate 1,2-dioxygenase, NADP, EC 1.14.12.10
   benzoate + H+ + NADPH + O2 => cis-1,2-dihydroxycyclohexa-3,5-diene-1-carboxylate + NADP+  (cytosol)
   Genes: (B757_RS0119760 or B757_RS0100685) or (B757_RS0119765 or B757_RS0118495 or B757_RS0100680)

11. 4-carboxymuconolactone decarboxylase, EC 4.1.1.44
   2-Carboxy-2,5-dihydro-5-oxofuran-2-acetate + H+ => 5-Oxo-4,5-dihydrofuran-2-acetate + CO2  (cytosol)
   Genes: B757_RS0116675 or B757_RS0112905 or B757_RS0118370